Pathway: Glycerophospholipid metabolism - Yersinia pseudotuberculosis EP2/+
KEGG pathway ypr00564
Organism: Yersinia pseudotuberculosis EP2/+ (Prokaryotes > Bacteria > Enterobacteria > Yersinia)
Projected from a reference pathway through KEGG orthologs, so not all of it need apply to this organism.
Class: Metabolism > Lipid metabolism

Phosphatidylethanolamine (PE) biosynthesis, PA => PS => PE (module M00093, complete in this genome):
(1) Phosphatidate => CDP-diacylglycerol. CTP + Phosphatidate <=> Diphosphate + CDP-diacylglycerol (R01799, EC 2.7.7.41). Catalysed by phosphatidate cytidylyltransferase: cdsA (BZ20_3168), BZ20_983.
(2) CDP-diacylglycerol => Phosphatidylserine. CDP-diacylglycerol + L-Serine <=> CMP + Phosphatidylserine (R01800, EC 2.7.8.8). Catalysed by CDP-diacylglycerol---serine O-phosphatidyltransferase: pssA (BZ20_1196).
(3) Phosphatidylserine => Phosphatidylethanolamine. Phosphatidylserine <=> Phosphatidylethanolamine + CO2 (R02055, EC 4.1.1.65). Catalysed by phosphatidylserine decarboxylase: psd (BZ20_1695).

Further reactions:
- 1,2-Diacyl-sn-glycerol => Phosphatidate. ATP + 1,2-Diacyl-sn-glycerol <=> ADP + Phosphatidate (R02240, EC 2.7.1.107). Catalysed by diacylglycerol kinase (ATP): dgkA (BZ20_1743).
- Phosphatidylcholine => 1-Acyl-sn-glycero-3-phosphocholine. Phosphatidylcholine + H2O <=> 1-Acyl-sn-glycero-3-phosphocholine + Fatty acid (R01315, EC 3.1.1.4). Catalysed by phospholipase A1/A2: pldA (BZ20_1921).
- Phosphatidylcholine => 2-Acyl-sn-glycero-3-phosphocholine. Phosphatidylcholine + H2O <=> 2-Acyl-sn-glycero-3-phosphocholine + Fatty acid (R01316, EC 3.1.1.32). Catalysed by phospholipase A1/A2: pldA.
- sn-Glycero-3-phosphocholine => sn-Glycerol 3-phosphate + Choline. sn-Glycero-3-phosphocholine + H2O <=> Choline + sn-Glycerol 3-phosphate (R01030, EC 3.1.4.46). Catalysed by glycerophosphoryl diester phosphodiesterase: ugpQ (BZ20_1880), BZ20_1914.
- sn-Glycerol 3-phosphate <=> Glycerone phosphate. sn-Glycerol 3-phosphate + NAD+ <=> Glycerone phosphate + NADH + H+ (R00842, EC 1.1.1.94). Catalysed by glycerol-3-phosphate dehydrogenase (NAD(P)+): BZ20_2057.
- 1-Acyl-sn-glycerol 3-phosphate => Phosphatidate. Phosphatidate + CoA <=> 1-Acyl-sn-glycerol 3-phosphate + Acyl-CoA (R02241, EC 2.3.1.51). Catalysed by 1-acyl-sn-glycerol-3-phosphate acyltransferase: plsC (BZ20_2733).
- sn-Glycerol 3-phosphate <=> Glycerone phosphate. sn-Glycerol 3-phosphate + NADP+ <=> Glycerone phosphate + NADPH + H+ (R00844, EC 1.1.1.94). Catalysed by glycerol-3-phosphate dehydrogenase (NAD(P)+): BZ20_2057.
- sn-Glycerol 3-phosphate <=> Glycerone phosphate. sn-Glycerol 3-phosphate + FAD <=> Glycerone phosphate + FADH2 (R00848, EC 1.1.5.3). Catalysed by glycerol-3-phosphate dehydrogenase: glpA (BZ20_1913), BZ20_2312; glycerol-3-phosphate dehydrogenase subunit B: glpB (BZ20_1912); glycerol-3-phosphate dehydrogenase subunit C: glpC (BZ20_1911).
- sn-Glycerol 3-phosphate => 1-Acyl-sn-glycerol 3-phosphate. sn-Glycerol 3-phosphate + Acyl-CoA <=> 1-Acyl-sn-glycerol 3-phosphate + CoA (R00851, EC 2.3.1.15). Catalysed by glycerol-3-phosphate O-acyltransferase: plsB (BZ20_1744).
- sn-Glycerol 3-phosphate => 1-Acyl-sn-glycerol 3-phosphate. Acyl phosphate + sn-Glycerol 3-phosphate <=> 1-Acyl-sn-glycerol 3-phosphate + Orthophosphate (R12241, EC 2.3.1.275). Catalysed by acyl phosphate:glycerol-3-phosphate acyltransferase: plsY (BZ20_2709).
- Phosphatidylserine => 2-Acyl-sn-glycero-3-phosphoserine. Phosphatidylserine + H2O <=> 2-Acyl-sn-glycero-3-phosphoserine + Fatty acid (R04034, EC 3.1.1.32). Catalysed by phospholipase A1/A2: pldA.
- Phosphatidylethanolamine => 1-Acyl-sn-glycero-3-phosphoethanolamine. Phosphatidylethanolamine + H2O <=> 1-Acyl-sn-glycero-3-phosphoethanolamine + Fatty acid (R02053, EC 3.1.1.4). Catalysed by phospholipase A1/A2: pldA.
- sn-Glycero-3-phosphoethanolamine => Ethanolamine + sn-Glycerol 3-phosphate. sn-Glycero-3-phosphoethanolamine + H2O <=> Ethanolamine + sn-Glycerol 3-phosphate (R01470, EC 3.1.4.46). Catalysed by glycerophosphoryl diester phosphodiesterase: ugpQ, BZ20_1914.
- Phosphatidylethanolamine => 2-Acyl-sn-glycero-3-phosphoethanolamine. Phosphatidylethanolamine + H2O <=> 2-Acyl-sn-glycero-3-phosphoethanolamine + Fatty acid (R02054, EC 3.1.1.32). Catalysed by phospholipase A1/A2: pldA.
- 2-Acyl-sn-glycero-3-phosphoethanolamine => Phosphatidylethanolamine. Acyl-[acyl-carrier protein] + 2-Acyl-sn-glycero-3-phosphoethanolamine <=> Acyl-carrier protein + Phosphatidylethanolamine (R04864, EC 2.3.1.40). Catalysed by acyl-[acyl-carrier-protein]-phospholipid O-acyltransferase / long-chain-fatty-acid--[acyl-carrier-protein] ligase: BZ20_3120.
- CDP-diacylglycerol => Phosphatidate. CDP-diacylglycerol + H2O <=> CMP + Phosphatidate (R01797, EC 3.6.1.26). Catalysed by CDP-diacylglycerol pyrophosphatase: BZ20_2265.
- CDP-diacylglycerol => Phosphatidylglycerophosphate. CDP-diacylglycerol + sn-Glycerol 3-phosphate <=> CMP + Phosphatidylglycerophosphate (R01801, EC 2.7.8.5). Catalysed by CDP-diacylglycerol---glycerol-3-phosphate 3-phosphatidyltransferase: pgsA (BZ20_236).
- Phosphatidylglycerophosphate => Phosphatidylglycerol. Phosphatidylglycerophosphate + H2O <=> Phosphatidylglycerol + Orthophosphate (R02029, EC 3.1.3.27). Catalysed by phosphatidylglycerophosphatase A: pgpA (BZ20_1107); phosphatidylglycerophosphatase B: BZ20_4105; phosphatidylglycerophosphatase C: BZ20_3327.
- Phosphatidylglycerol => Cardiolipin. 2 Phosphatidylglycerol <=> Cardiolipin + Glycerol (R07390, EC 2.7.8.-). Catalysed by cardiolipin synthase A/B: cls (BZ20_4137).

Other genes on the map:
- BZ20_1917: prolyl oligopeptidase family protein [K01048; EC 3.1.1.5]

Modules complete in this genome:
- Phosphatidylethanolamine (PE) biosynthesis, PA => PS => PE (M00093)
